Cardiolipin Biosynthesis CL(a-13:0/i-14:0/i-13:0/a-25:0)[rac] (PW524146)

Organism: Mus musculus
Category: Metabolic
Propagated by homology from PW398192

Summary
Cardiolipin (CL) is an important component of the inner mitochondrial membrane where it constitutes about 20% of the total lipid composition. It is essential for the optimal function of numerous enzymes that are involved in mitochondrial energy metabolism (Wikipedia). Cardiolipin biosynthesis occurs mainly in the mitochondria, but there also exists an alternative synthesis route for CDP-diacylglycerol that takes place in the endoplasmic reticulum. This second route may supplement this pathway. All membrane-localized enzymes are coloured dark green in the image. First, dihydroxyacetone phosphate (or glycerone phosphate) from glycolysis is used by the cytosolic enzyme glycerol-3-phosphate dehydrogenase [NAD(+)] to synthesize sn-glycerol 3-phosphate. Second, the mitochondrial outer membrane enzyme glycerol-3-phosphate acyltransferase esterifies an acyl-group to the sn-1 position of sn-glycerol 3-phosphate to form 1-acyl-sn-glycerol 3-phosphate (lysophosphatidic acid or LPA). Third, the enzyme 1-acyl-sn-glycerol-3-phosphate acyltransferase converts LPA into phosphatidic acid (PA or 1,2-diacyl-sn-glycerol 3-phosphate) by esterifying an acyl-group to the sn-2 position of the glycerol backbone. PA is then transferred to the inner mitochondrial membrane to continue cardiolipin synthesis. Fourth, magnesium-dependent phosphatidate cytidylyltransferase catalyzes the conversion of PA into CDP-diacylglycerol. Fifth, CDP-diacylglycerol--glycerol-3-phosphate 3-phosphatidyltransferase synthesizes phosphatidylglycerophosphate (PGP). Sixth, phosphatidylglycerophosphatase and protein-tyrosine phosphatase dephosphorylates PGP to form phosphatidylglycerol (PG). Last, cardiolipin synthase catalyzes the synthesis of cardiolipin by transferring a phosphatidyl group from a second CDP-diacylglycerol to PG. It requires a divalent metal cation cofactor.

Reactions among these elements
1. Dihydroxyacetone phosphate + NADH => Glycerol 3-phosphate + NAD; catalyst: Glycerol-3-phosphate dehydrogenase [NAD(+)], cytoplasmic (Gpd1)
2. Anteisotridecanoyl-CoA + Glycerol 3-phosphate => Coenzyme A + LysoPA(a-13:0/0:0); catalyst: Glycerol-3-phosphate acyltransferase
3. LysoPA(a-13:0/0:0) + Isotetradecanoyl-CoA => PA(a-13:0/i-14:0) + Coenzyme A; catalyst: 1-Acyl-sn-glycerol-3-phosphate acyltransferase epsilon
4. Cytidine triphosphate + PA(a-13:0/i-14:0) => Pyrophosphate + CDP-DG(a-13:0/i-14:0); catalyst: Phosphatidate cytidylyltransferase 2
5. CDP-DG(a-13:0/i-14:0) + Glycerol 3-phosphate => PGP(a-13:0/i-14:0) + Cytidine monophosphate; catalyst: CDP-diacylglycerol--glycerol-3-phosphate 3-phosphatidyltransferase, mitochondrial

Proteins
Glycerol-3-phosphate dehydrogenase [NAD(+)], cytoplasmic (Gpd1, P13707); Glycerol-3-phosphate dehydrogenase [NAD(+)], cytoplasmic (Gpd1, Q5DTS5); 1-Acyl-sn-glycerol-3-phosphate acyltransferase epsilon (Agpat5, Q9D1E8); 1-acyl-sn-glycerol-3-phosphate acyltransferase epsilon (Agpat5, Q8CGN6); Phosphatidate cytidylyltransferase 2 (Cds2, Q99L43); Phosphatidate cytidylyltransferase 2 (Cds2, Q6NSU1); CDP-diacylglycerol--glycerol-3-phosphate 3-phosphatidyltransferase, mitochondrial (Pgs1, Q8BHF7); CDP-diacylglycerol--glycerol-3-phosphate 3-phosphatidyltransferase, mitochondrial (Pgs1, Q8R4R7); Phosphatidylglycerophosphatase and protein-tyrosine phosphatase 1 (Ptpmt1, Q66GT5); Phosphatidylglycerophosphatase and protein-tyrosine phosphatase 1 (Ptpmt1, Q9D622); Glycerol-3-phosphate acyltransferase; Cardiolipin synthase

Genes in the diagram
Gpam, Crls1

Metabolites
Anteisotridecanoyl-CoA; CDP-DG(a-13:0/i-14:0); CDP-DG(i-13:0/a-25:0); Coenzyme A; Cytidine monophosphate; Cytidine triphosphate; Dihydroxyacetone phosphate; Glycerol 3-phosphate; Hydrogen Ion; Isotetradecanoyl-CoA; LysoPA(a-13:0/0:0); NAD; NADH; PA(a-13:0/i-14:0); PG(16:0/16:0); PGP(a-13:0/i-14:0); Phosphate; Pyrophosphate; Water